Propanoate metabolism - Lacticaseibacillus rhamnosus LOCK900
KEGG pathway lro00640
Organism: Lacticaseibacillus rhamnosus LOCK900 (Prokaryotes > Bacteria > Bacilli > Lacticaseibacillus)
Genes are placed on KEGG's reference pathway by orthology. The organism may not use every step.
Class: Metabolism > Carbohydrate metabolism

Reactions:
3-Oxopropanoate => Acetyl-CoA. 3-Oxopropanoate + CoA + NAD+ <=> Acetyl-CoA + CO2 + NADH + H+ (R00705, EC 1.2.1.18, 1.2.1.27). Catalysed by malonate-semialdehyde dehydrogenase (acetylating) / methylmalonate-semialdehyde dehydrogenase: LOCK900_0246.
3-Oxopropanoate => Acetyl-CoA. 3-Oxopropanoate + CoA + NADP+ <=> Acetyl-CoA + CO2 + NADPH + H+ (R00706, EC 1.2.1.18). Catalysed by malonate-semialdehyde dehydrogenase (acetylating) / methylmalonate-semialdehyde dehydrogenase: LOCK900_0246.
Propanoyl phosphate <=> Propanoyl-CoA. Propanoyl-CoA + Orthophosphate <=> Propanoyl phosphate + CoA (R00921, EC 2.3.1.8). Catalysed by phosphate acetyltransferase: LOCK900_0927.
2-Oxobutanoate <=> Propanoyl-CoA. 2-Oxobutanoate + CoA <=> Propanoyl-CoA + Formate (R06987, EC 2.3.1.54). Catalysed by formate C-acetyltransferase: LOCK900_1393.
Enzyme N6-(dihydrolipoyl)lysine => Enzyme N6-(lipoyl)lysine. Enzyme N6-(dihydrolipoyl)lysine + NAD+ <=> Enzyme N6-(lipoyl)lysine + NADH + H+ (R07618, EC 1.8.1.4). Catalysed by dihydrolipoyl dehydrogenase: LOCK900_1292.
Propanoate <=> Propanoyl phosphate. ATP + Propanoate <=> ADP + Propanoyl phosphate (R01353, EC 2.7.2.1). Catalysed by acetate kinase: LOCK900_0176, LOCK900_2143.
Propenoyl-CoA => Propanoyl-CoA. Propanoyl-CoA + NADP+ <=> Propenoyl-CoA + NADPH + H+ (R00919, EC 1.3.1.-). Catalysed by acrylyl-CoA reductase (NADPH): LOCK900_0637.
Acetyl-CoA => Malonyl-CoA. ATP + Acetyl-CoA + HCO3- <=> ADP + Orthophosphate + Malonyl-CoA (R00742, EC 6.4.1.2). Catalysed by acetyl-CoA carboxylase, biotin carboxylase subunit: LOCK900_2060; acetyl-CoA carboxylase carboxyl transferase subunit alpha: LOCK900_2058; acetyl-CoA carboxylase carboxyl transferase subunit beta: LOCK900_2059; acetyl-CoA carboxylase biotin carboxyl carrier protein: LOCK900_2062.
(S)-Methylmalonate semialdehyde => Propanoyl-CoA. (S)-Methylmalonate semialdehyde + CoA + NAD+ <=> Propanoyl-CoA + CO2 + NADH + H+ (R00935, EC 1.2.1.27). Catalysed by malonate-semialdehyde dehydrogenase (acetylating) / methylmalonate-semialdehyde dehydrogenase: LOCK900_0246.
2-Hydroxybutanoic acid <=> 2-Oxobutanoate. 2-Hydroxybutanoic acid + NAD+ <=> 2-Oxobutanoate + NADH + H+ (R01000, EC 1.1.1.27). Catalysed by L-lactate dehydrogenase: LOCK900_0554, LOCK900_1293, LOCK900_2513, LOCK900_2587.
